A KEGG organism pathway
Organism: Escherichia coli K-12 MDS42 (Prokaryotes > Bacteria > Enterobacteria > Escherichia)
The steps and any description are KEGG's general ones. This genome's genes are matched to them by orthology.

Reaction sequence 1
1. Acetyl-CoA <=> Acetyl phosphate. Acetyl-CoA + Orthophosphate <=> CoA + Acetyl phosphate (R00230, EC 2.3.1.8). Catalysed by phosphate acetyltransferase: pta (ECMDS42_1868).
2. Acetyl phosphate <=> Acetate. ATP + Acetate <=> ADP + Acetyl phosphate (R00315, EC 2.7.2.1). Catalysed by acetate kinase: ackA (ECMDS42_1867).

Further reactions
L-Cysteate => Taurine. L-Cysteate <=> Taurine + CO2 (R01682, EC 4.1.1.15). Catalysed by glutamate decarboxylase: gadB (ECMDS42_1205), gadA (ECMDS42_2952).
Taurine => 5-L-Glutamyl-taurine. (5-L-Glutamyl)-peptide + Taurine <=> Peptide + 5-L-Glutamyl-taurine (R01687, EC 2.3.2.2). Catalysed by gamma-glutamyltranspeptidase / glutathione hydrolase: ggt (ECMDS42_2886).
3-Sulfino-L-alanine => Hypotaurine. 3-Sulfino-L-alanine <=> Hypotaurine + CO2 (R02466, EC 4.1.1.15). Catalysed by glutamate decarboxylase: gadB, gadA.

This pathway is Taurine and hypotaurine metabolism - Escherichia coli K-12 MDS42.
KEGG pathway ecok00430
Class: Metabolism > Metabolism of other amino acids

Modules complete in this genome
Phosphate acetyltransferase-acetate kinase pathway, acetyl-CoA => acetate (M00579)
